Pathway: Biosynthesis of cofactors - Paenibacillus psychroresistens
KEGG pathway ppsc01240
Organism: Paenibacillus psychroresistens (Prokaryotes > Bacteria > Bacilli > Paenibacillus)
Derived from the reference map by orthology, which does not show that the pathway is active here.
Class: Pathway map

## Riboflavin biosynthesis, plants and bacteria, GTP => riboflavin/FMN/FAD (module M00125, complete in this genome)
Step 1: GTP => 2,5-Diamino-6-(5-phospho-D-ribosylamino)pyrimidin-4(3H)-one. GTP + 4 H2O <=> Formate + 2,5-Diamino-6-(5-phospho-D-ribosylamino)pyrimidin-4(3H)-one + 2 Orthophosphate (R00425, EC 3.5.4.25). Catalysed by GTP cyclohydrolase II: EHS13_03565; 3,4-dihydroxy 2-butanone 4-phosphate synthase / GTP cyclohydrolase II: EHS13_15240.
Step 2: 2,5-Diamino-6-(5-phospho-D-ribosylamino)pyrimidin-4(3H)-one => 5-Amino-6-(5'-phosphoribosylamino)uracil. 2,5-Diamino-6-(5-phospho-D-ribosylamino)pyrimidin-4(3H)-one + H2O <=> 5-Amino-6-(5'-phosphoribosylamino)uracil + Ammonia (R03459, EC 3.5.4.26). Catalysed by diaminohydroxyphosphoribosylaminopyrimidine deaminase / 5-amino-6-(5-phosphoribosylamino)uracil reductase: ribD (EHS13_15230).
Step 3: 5-Amino-6-(5'-phosphoribosylamino)uracil => 5-Amino-6-(5'-phospho-D-ribitylamino)uracil. 5-Amino-6-(5'-phospho-D-ribitylamino)uracil + NADP+ <=> 5-Amino-6-(5'-phosphoribosylamino)uracil + NADPH + H+ (R03458, EC 1.1.1.193). Catalysed by diaminohydroxyphosphoribosylaminopyrimidine deaminase / 5-amino-6-(5-phosphoribosylamino)uracil reductase: ribD.
Step 4: 5-Amino-6-(5'-phospho-D-ribitylamino)uracil => 5-Amino-6-(1-D-ribitylamino)uracil. 5-Amino-6-(5'-phospho-D-ribitylamino)uracil + H2O <=> 5-Amino-6-(1-D-ribitylamino)uracil + Orthophosphate (R07280, EC 3.1.3.104). Catalysed by FMN hydrolase / 5-amino-6-(5-phospho-D-ribitylamino)uracil phosphatase: EHS13_25520; 5-amino-6-(5-phospho-D-ribitylamino)uracil phosphatase: EHS13_08665, EHS13_32440.
Step 5: New starting compound: D-Ribulose 5-phosphate => L-3,4-Dihydroxybutan-2-one 4-phosphate. D-Ribulose 5-phosphate <=> L-3,4-Dihydroxybutan-2-one 4-phosphate + Formate (R07281, EC 4.1.99.12). Catalysed by 3,4-dihydroxy 2-butanone 4-phosphate synthase / GTP cyclohydrolase II: EHS13_15240.
Step 6: 5-Amino-6-(1-D-ribitylamino)uracil + L-3,4-Dihydroxybutan-2-one 4-phosphate => 6,7-Dimethyl-8-(D-ribityl)lumazine. 5-Amino-6-(1-D-ribitylamino)uracil + L-3,4-Dihydroxybutan-2-one 4-phosphate <=> 6,7-Dimethyl-8-(D-ribityl)lumazine + 2 H2O + Orthophosphate (R04457, EC 2.5.1.78). Catalysed by 6,7-dimethyl-8-ribityllumazine synthase: EHS13_15245.
Step 7: 6,7-Dimethyl-8-(D-ribityl)lumazine => Riboflavin. 2 6,7-Dimethyl-8-(D-ribityl)lumazine <=> Riboflavin + 5-Amino-6-(1-D-ribitylamino)uracil (R00066, EC 2.5.1.9). Catalysed by riboflavin synthase: ribE (EHS13_15235).
Step 8: Riboflavin => FMN. ATP + Riboflavin <=> ADP + FMN (R00549, EC 2.7.1.26). Catalysed by riboflavin kinase / FMN adenylyltransferase: EHS13_16005.
Step 9: FMN => FAD. ATP + FMN <=> Diphosphate + FAD (R00161, EC 2.7.7.2). Catalysed by riboflavin kinase / FMN adenylyltransferase: EHS13_16005.

## Heme biosynthesis, bacteria, glutamyl-tRNA => coproporphyrin III => heme (module M00926, complete in this genome)
Step 1: L-Glutamyl-tRNA(Glu) => (S)-4-Amino-5-oxopentanoate. L-Glutamyl-tRNA(Glu) + NADPH + H+ <=> (S)-4-Amino-5-oxopentanoate + tRNA(Glu) + NADP+ (R04109, EC 1.2.1.70). Catalysed by glutamyl-tRNA reductase: EHS13_10950.
Step 2: (S)-4-Amino-5-oxopentanoate => 5-Aminolevulinate. 5-Aminolevulinate <=> (S)-4-Amino-5-oxopentanoate (R02272, EC 5.4.3.8). Catalysed by glutamate-1-semialdehyde 2,1-aminomutase: hemL (EHS13_11035), EHS13_12085, EHS13_12145, EHS13_28580.
Step 3: 5-Aminolevulinate => Porphobilinogen. 2 5-Aminolevulinate <=> Porphobilinogen + 2 H2O (R00036, EC 4.2.1.24). Catalysed by porphobilinogen synthase: hemB (EHS13_10975).
Step 4: Porphobilinogen => Hydroxymethylbilane. 4 Porphobilinogen + H2O <=> Hydroxymethylbilane + 4 Ammonia (R00084, EC 2.5.1.61). Catalysed by hydroxymethylbilane synthase: EHS13_10965.
Step 5: Hydroxymethylbilane => Uroporphyrinogen III. Hydroxymethylbilane <=> Uroporphyrinogen III + H2O (R03165, EC 4.2.1.75). Catalysed by uroporphyrinogen-III synthase: EHS13_33230; uroporphyrinogen III methyltransferase / synthase: cobA (EHS13_10970).
Step 6: Uroporphyrinogen III => Coproporphyrinogen III. Uroporphyrinogen III <=> Coproporphyrinogen III + 4 CO2 (R03197, EC 4.1.1.37). Catalysed by uroporphyrinogen decarboxylase: hemE (EHS13_11015).
Step 7: Coproporphyrinogen III => Coproporphyrin III. Coproporphyrinogen III + 3 Oxygen <=> Coproporphyrin III + 3 Hydrogen peroxide (R04178, EC 1.3.3.15). Catalysed by protoporphyrinogen/coproporphyrinogen III oxidase: hemY (EHS13_11025).
Step 8: Coproporphyrin III => Fe-coproporphyrin III. Fe-coproporphyrin III + 2 H+ <=> Coproporphyrin III + Fe2+ (R11329, EC 4.99.1.9). Catalysed by protoporphyrin/coproporphyrin ferrochelatase: EHS13_11020.
Step 9: Fe-coproporphyrin III => Heme. Fe-coproporphyrin III + 2 Hydrogen peroxide <=> Heme + 2 CO2 + 4 H2O (R11522, EC 1.3.98.5). Catalysed by hydrogen peroxide-dependent heme synthase: EHS13_08605.

## Siroheme biosynthesis, glutamyl-tRNA => siroheme (module M00846, complete in this genome)
Step 1: L-Glutamyl-tRNA(Glu) => (S)-4-Amino-5-oxopentanoate. Reaction R04109 (EHS13_10950), as in step 1 of module M00926.
Step 2: (S)-4-Amino-5-oxopentanoate => 5-Aminolevulinate. Reaction R02272 (hemL, EHS13_12085, EHS13_12145, EHS13_28580), as in step 2 of module M00926.
Step 3: 5-Aminolevulinate => Porphobilinogen. Reaction R00036 (hemB), as in step 3 of module M00926.
Step 4: Porphobilinogen => Hydroxymethylbilane. Reaction R00084 (EHS13_10965), as in step 4 of module M00926.
Step 5: Hydroxymethylbilane => Uroporphyrinogen III. Reaction R03165 (EHS13_33230, cobA), as in step 5 of module M00926.
Step 6: Uroporphyrinogen III => Precorrin 2. 2 S-Adenosyl-L-methionine + Uroporphyrinogen III <=> 2 S-Adenosyl-L-homocysteine + Precorrin 2 (R03194, EC 2.1.1.107). Catalysed by uroporphyrinogen III methyltransferase / synthase: cobA.
Step 7: Precorrin 2 => Sirohydrochlorin. Precorrin 2 + NAD+ <=> Sirohydrochlorin + NADH + H+ (R03947, EC 1.3.1.76). Catalysed by precorrin-2 dehydrogenase: EHS13_10960.
Step 8: Sirohydrochlorin => Siroheme. Siroheme + 2 H+ <=> Fe2+ + Sirohydrochlorin (R02864, EC 4.99.1.4). Catalysed by sirohydrochlorin ferrochelatase: EHS13_04130.

## Tetrahydrofolate biosynthesis, GTP => THF (module M00126, complete in this genome)
Step 1: GTP => Formamidopyrimidine nucleoside triphosphate. GTP + H2O <=> Formamidopyrimidine nucleoside triphosphate (R00428, EC 3.5.4.16). Catalysed by GTP cyclohydrolase IA: folE (EHS13_28780).
Step 2: Formamidopyrimidine nucleoside triphosphate => 2,5-Diaminopyrimidine nucleoside triphosphate. Formamidopyrimidine nucleoside triphosphate + H2O <=> 2,5-Diaminopyrimidine nucleoside triphosphate + Formate (R05046, EC 3.5.4.16). Catalysed by GTP cyclohydrolase IA: folE.
Step 3: 2,5-Diaminopyrimidine nucleoside triphosphate <=> 2,5-Diamino-6-(5'-triphosphoryl-3',4'-trihydroxy-2'-oxopentyl)-amino-4-oxopyrimidine (R05048, EC 3.5.4.16). Catalysed by GTP cyclohydrolase IA: folE.
Step 4: 2,5-Diamino-6-(5'-triphosphoryl-3',4'-trihydroxy-2'-oxopentyl)-amino-4-oxopyrimidine => 7,8-Dihydroneopterin 3'-triphosphate. 7,8-Dihydroneopterin 3'-triphosphate + H2O <=> 2,5-Diamino-6-(5'-triphosphoryl-3',4'-trihydroxy-2'-oxopentyl)-amino-4-oxopyrimidine (R04639, EC 3.5.4.16). Catalysed by GTP cyclohydrolase IA: folE.
Step 5: 7,8-Dihydroneopterin 3'-triphosphate => Dihydroneopterin phosphate. Reaction R04638. No gene is listed for this step.
Step 6: Dihydroneopterin phosphate => 7,8-Dihydroneopterin. Reaction R04621. No gene is listed for this step.
Alternative to steps 5-6: 7,8-Dihydroneopterin 3'-triphosphate => 7,8-Dihydroneopterin. 7,8-Dihydroneopterin 3'-triphosphate + 3 H2O <=> 7,8-Dihydroneopterin + 3 Orthophosphate (R04620, EC 3.1.3.1). Catalysed by alkaline phosphatase: EHS13_07410.
Step 7: 7,8-Dihydroneopterin => 6-(Hydroxymethyl)-7,8-dihydropterin. 7,8-Dihydroneopterin <=> Glycolaldehyde + 6-(Hydroxymethyl)-7,8-dihydropterin (R03504, EC 4.1.2.25). Catalysed by 7,8-dihydroneopterin aldolase/epimerase/oxygenase: folB (EHS13_01665).
Step 8: 6-(Hydroxymethyl)-7,8-dihydropterin => 6-Hydroxymethyl-7,8-dihydropterin diphosphate. ATP + 6-(Hydroxymethyl)-7,8-dihydropterin <=> AMP + 6-Hydroxymethyl-7,8-dihydropterin diphosphate (R03503, EC 2.7.6.3). Catalysed by 2-amino-4-hydroxy-6-hydroxymethyldihydropteridine diphosphokinase: folK (EHS13_01670).
Step 9: From the product of step 7: 6-(Hydroxymethyl)-7,8-dihydropterin => Dihydropteroate. 6-(Hydroxymethyl)-7,8-dihydropterin + 4-Aminobenzoate <=> Dihydropteroate + H2O (R03066, EC 2.5.1.15). Catalysed by dihydropteroate synthase: folP (EHS13_01660).
Step 10: From the product of step 8: 6-Hydroxymethyl-7,8-dihydropterin diphosphate => Dihydropteroate. 6-Hydroxymethyl-7,8-dihydropterin diphosphate + 4-Aminobenzoate <=> Diphosphate + Dihydropteroate (R03067, EC 2.5.1.15). Catalysed by dihydropteroate synthase: folP.
Step 11: Dihydropteroate => Dihydrofolate. ATP + Dihydropteroate + L-Glutamate <=> ADP + Orthophosphate + Dihydrofolate (R02237, EC 6.3.2.12, 6.3.2.17). Catalysed by dihydrofolate synthase / folylpolyglutamate synthase: EHS13_11060.
Step 12: Dihydrofolate <=> Tetrahydrofolate. Tetrahydrofolate + NAD+ <=> Dihydrofolate + NADH + H+ (R00936, EC 1.5.1.3). Catalysed by dihydrofolate reductase: EHS13_25655. Alternatively: Tetrahydrofolate + NADP+ <=> Dihydrofolate + NADPH + H+ (R00939, EC 1.5.1.3). Catalysed by dihydrofolate reductase: EHS13_25655.

## Pyrimidine ribonucleotide biosynthesis, UMP => UDP/UTP,CDP/CTP (module M00052, complete in this genome)
Step 1: UMP <=> UDP. ATP + UMP <=> ADP + UDP (R00158, EC 2.7.4.22). Catalysed by uridylate kinase: EHS13_15925, EHS13_30495.
Step 2: UDP <=> UTP. ATP + UDP <=> ADP + UTP (R00156, EC 2.7.4.6). Catalysed by nucleoside-diphosphate kinase: EHS13_26885.
Step 3: UTP => CTP. ATP + UTP + Ammonia <=> ADP + Orthophosphate + CTP (R00571, EC 6.3.4.2). Catalysed by CTP synthase: EHS13_32410. Alternatively: ATP + UTP + L-Glutamine + H2O <=> ADP + Orthophosphate + CTP + L-Glutamate (R00573, EC 6.3.4.2). Catalysed by CTP synthase: EHS13_32410.
Step 4: CTP <=> CDP. ATP + CDP <=> ADP + CTP (R00570, EC 2.7.4.6). Catalysed by nucleoside-diphosphate kinase: EHS13_26885.

## NAD biosynthesis, aspartate => quinolinate => NAD (module M00115, complete in this genome)
Step 1: L-Aspartate => Iminoaspartate. L-Aspartate + Oxygen <=> Iminoaspartate + Hydrogen peroxide (R00481, EC 1.4.3.16). Catalysed by L-aspartate oxidase: nadB (EHS13_01610).
Step 2: Iminoaspartate => Quinolinate. Quinolinate + 2 H2O + Orthophosphate <=> Iminoaspartate + Glycerone phosphate (R04292, EC 2.5.1.72). Catalysed by quinolinate synthase: nadA (EHS13_01605).
Step 3: Quinolinate => Nicotinate D-ribonucleotide. Nicotinate D-ribonucleotide + Diphosphate + CO2 <=> Quinolinate + 5-Phospho-alpha-D-ribose 1-diphosphate (R03348, EC 2.4.2.19). Catalysed by nicotinate-nucleotide pyrophosphorylase (carboxylating): nadC (EHS13_01615).
Step 4: Nicotinate D-ribonucleotide => Deamino-NAD+. ATP + Nicotinate D-ribonucleotide <=> Diphosphate + Deamino-NAD+ (R03005, EC 2.7.7.18). Catalysed by nicotinate-nucleotide adenylyltransferase: EHS13_12675.
Step 5: Deamino-NAD+ => NAD+. ATP + Deamino-NAD+ + Ammonia <=> AMP + Diphosphate + NAD+ (R00189, EC 6.3.1.5). Catalysed by NAD+ synthase: EHS13_28860.

## Pantothenate biosynthesis, valine/L-aspartate => pantothenate (module M00119, complete in this genome)
Step 1: L-Valine <=> 3-Methyl-2-oxobutanoic acid. L-Valine + 2-Oxoglutarate <=> 3-Methyl-2-oxobutanoic acid + L-Glutamate (R01214, EC 2.6.1.42). Catalysed by branched-chain amino acid aminotransferase: ilvE (EHS13_11210), EHS13_29155.
Step 2: 3-Methyl-2-oxobutanoic acid => 2-Dehydropantoate. 5,10-Methylenetetrahydrofolate + 3-Methyl-2-oxobutanoic acid + H2O <=> Tetrahydrofolate + 2-Dehydropantoate (R01226, EC 2.1.2.11). Catalysed by 3-methyl-2-oxobutanoate hydroxymethyltransferase: panB (EHS13_19115).
Step 3: 2-Dehydropantoate => (R)-Pantoate. (R)-Pantoate + NADP+ <=> 2-Dehydropantoate + NADPH + H+ (R02472, EC 1.1.1.169). Catalysed by 2-dehydropantoate 2-reductase: EHS13_13155.
Step 4: New starting compound: L-Aspartate => beta-Alanine. L-Aspartate <=> beta-Alanine + CO2 (R00489, EC 4.1.1.11). Catalysed by aspartate 1-decarboxylase: EHS13_17080, panD (EHS13_19105).
Step 5: (R)-Pantoate + beta-Alanine => Pantothenate. ATP + (R)-Pantoate + beta-Alanine <=> AMP + Diphosphate + Pantothenate (R02473, EC 6.3.2.1). Catalysed by pantoate--beta-alanine ligase: EHS13_19110.

## Coenzyme A biosynthesis, pantothenate => CoA (module M00120, complete in this genome)
Step 1: Pantothenate => D-4'-Phosphopantothenate. ATP + Pantothenate <=> ADP + D-4'-Phosphopantothenate (R03018, EC 2.7.1.33). Catalysed by type III pantothenate kinase: EHS13_01620; type II pantothenate kinase: coaW (EHS13_31555).
Step 2: D-4'-Phosphopantothenate => (R)-4'-Phosphopantothenoyl-L-cysteine. CTP + D-4'-Phosphopantothenate + L-Cysteine <=> CMP + Diphosphate + (R)-4'-Phosphopantothenoyl-L-cysteine (R04231, EC 6.3.2.5). Catalysed by phosphopantothenoylcysteine decarboxylase / phosphopantothenate---cysteine ligase: coaBC (EHS13_19665).
Step 3: (R)-4'-Phosphopantothenoyl-L-cysteine => Pantetheine 4'-phosphate. (R)-4'-Phosphopantothenoyl-L-cysteine <=> Pantetheine 4'-phosphate + CO2 (R03269, EC 4.1.1.36). Catalysed by phosphopantothenoylcysteine decarboxylase / phosphopantothenate---cysteine ligase: coaBC.
Step 4: Pantetheine 4'-phosphate => Dephospho-CoA. ATP + Pantetheine 4'-phosphate <=> Diphosphate + Dephospho-CoA (R03035, EC 2.7.7.3). Catalysed by pantetheine-phosphate adenylyltransferase: EHS13_15510, coaD (EHS13_27305).
Step 5: Dephospho-CoA => CoA. ATP + Dephospho-CoA <=> ADP + CoA (R00130, EC 2.7.1.24). Catalysed by dephospho-CoA kinase: EHS13_23150.

## Biotin biosynthesis, pimeloyl-ACP/CoA => biotin (module M00123, complete in this genome)
Step 1: Pimeloyl-[acyl-carrier protein] => 8-Amino-7-oxononanoate. Pimeloyl-[acyl-carrier protein] + L-Alanine <=> 8-Amino-7-oxononanoate + Acyl-carrier protein + CO2 (R10124, EC 2.3.1.47). Catalysed by 8-amino-7-oxononanoate synthase: bioF (EHS13_28660).
Step 2: New starting compound: Pimeloyl-CoA => 8-Amino-7-oxononanoate. Pimeloyl-CoA + L-Alanine <=> 8-Amino-7-oxononanoate + CoA + CO2 (R03210, EC 2.3.1.47). Catalysed by 8-amino-7-oxononanoate synthase: bioF.
Step 3: 8-Amino-7-oxononanoate => 7,8-Diaminononanoate. S-Adenosyl-L-methionine + 8-Amino-7-oxononanoate <=> S-Adenosyl-4-methylthio-2-oxobutanoate + 7,8-Diaminononanoate (R03231, EC 2.6.1.62). Catalysed by adenosylmethionine---8-amino-7-oxononanoate aminotransferase: bioA (EHS13_28840).
Step 4: 7,8-Diaminononanoate => Dethiobiotin. ATP + 7,8-Diaminononanoate + CO2 <=> ADP + Orthophosphate + Dethiobiotin (R03182, EC 6.3.3.3). Catalysed by dethiobiotin synthetase: bioD (EHS13_28670).
Step 5: Dethiobiotin => Biotin. Dethiobiotin + Sulfur donor + 2 S-Adenosyl-L-methionine + 2 e- + 2 H+ <=> Biotin + 2 L-Methionine + 2 5'-Deoxyadenosine (R01078, EC 2.8.1.6). Catalysed by biotin synthase: bioB (EHS13_28665).

## Molybdenum cofactor biosynthesis, GTP => molybdenum cofactor (module M00880, complete in this genome)
Step 1: GTP => (8S)-3',8-Cyclo-7,8-dihydroguanosine 5'-triphosphate. GTP + S-Adenosyl-L-methionine + Reduced acceptor <=> (8S)-3',8-Cyclo-7,8-dihydroguanosine 5'-triphosphate + 5'-Deoxyadenosine + L-Methionine + Acceptor (R09394, EC 4.1.99.22). Catalysed by GTP 3',8-cyclase: moaA (EHS13_06815).
Step 2: (8S)-3',8-Cyclo-7,8-dihydroguanosine 5'-triphosphate => Precursor Z. (8S)-3',8-Cyclo-7,8-dihydroguanosine 5'-triphosphate + H2O <=> Precursor Z + Diphosphate (R11372, EC 4.6.1.17). Catalysed by cyclic pyranopterin monophosphate synthase: moaC (EHS13_28265).
Step 3: Precursor Z => Molybdopterin. Precursor Z + 2 Thiocarboxy-[sulfur-carrier protein] <=> Molybdopterin + 2 Sulfur-carrier protein (R09395, EC 2.8.1.12). Catalysed by MoaE-MoaD fusion protein: EHS13_24540.
Step 4: Molybdopterin => Adenylated molybdopterin. ATP + Molybdopterin <=> Diphosphate + Adenylated molybdopterin (R09726, EC 2.7.7.75). Catalysed by molybdopterin adenylyltransferase: EHS13_28260.
Step 5: Adenylated molybdopterin => Molybdoenzyme molybdenum cofactor. Adenylated molybdopterin + Molybdate <=> Molybdoenzyme molybdenum cofactor + AMP + H2O (R09735, EC 2.10.1.1). Catalysed by molybdopterin molybdotransferase: EHS13_06035, EHS13_06590.

## Adenine ribonucleotide biosynthesis, IMP => ADP,ATP (module M00049, complete in this genome)
Step 1: IMP => N6-(1,2-Dicarboxyethyl)-AMP. GTP + IMP + L-Aspartate <=> GDP + Orthophosphate + N6-(1,2-Dicarboxyethyl)-AMP (R01135, EC 6.3.4.4). Catalysed by adenylosuccinate synthase: EHS13_25590, EHS13_35765.
Step 2: N6-(1,2-Dicarboxyethyl)-AMP => AMP. N6-(1,2-Dicarboxyethyl)-AMP <=> Fumarate + AMP (R01083, EC 4.3.2.2). Catalysed by adenylosuccinate lyase: purB (EHS13_03970).
Step 3: AMP => ADP. ATP + AMP <=> 2 ADP (R00127, EC 2.7.4.3). Catalysed by adenylate kinase: EHS13_01235.
Step 4: ADP => ATP. ATP + NDP <=> ADP + Nucleoside triphosphate (R00331, EC 2.7.4.6). Catalysed by nucleoside-diphosphate kinase: EHS13_26885.

## Lipoic acid biosynthesis, animals and bacteria, octanoyl-ACP => dihydrolipoyl-H => dihydrolipoyl-E2 (module M00883, complete in this genome)
Step 1: Octanoyl-[acp] => [Glycine cleavage system H]-N6-octanoyl-L-lysine. Octanoyl-[acp] + Glycine cleavage system H <=> [Glycine cleavage system H]-N6-octanoyl-L-lysine + Acyl-carrier protein (R12428, EC 2.3.1.181). Catalysed by lipoyl(octanoyl) transferase: EHS13_22025.
Step 2: [Glycine cleavage system H]-N6-octanoyl-L-lysine => Dihydrolipoylprotein. [Glycine cleavage system H]-N6-octanoyl-L-lysine + [Fe-S] cluster scaffold protein carrying a [4Fe-4S]2+ cluster + 2 S-Adenosyl-L-methionine + 2 Reduced [2Fe-2S] ferredoxin + 8 H+ <=> Dihydrolipoylprotein + [Fe-S] cluster scaffold protein + 2 Hydrogen sulfide + 4 Fe2+ + 2 L-Methionine + 2 5'-Deoxyadenosine + 2 Oxidized [2Fe-2S] ferredoxin (R12424, EC 2.8.1.8). Catalysed by lipoyl synthase: lipA (EHS13_25395).
Step 3: Dihydrolipoylprotein => Enzyme N6-(dihydrolipoyl)lysine. Dihydrolipoylprotein + Lipoyl-carrier protein E2 <=> Glycine cleavage system H + Enzyme N6-(dihydrolipoyl)lysine (R12432, EC 2.3.1.204). Catalysed by lipoyl-[GcvH]:protein N-lipoyltransferase: EHS13_14445.

## Heme biosynthesis, plants and bacteria, glutamate => heme (module M00121, partly present)
Step 1: L-Glutamate => L-Glutamyl-tRNA(Glu). tRNA(Glu) + L-Glutamate + ATP <=> L-Glutamyl-tRNA(Glu) + Diphosphate + AMP (R05578, EC 6.1.1.24). Catalysed by nondiscriminating glutamyl-tRNA synthetase: EHS13_01010.
Step 2: L-Glutamyl-tRNA(Glu) => (S)-4-Amino-5-oxopentanoate. Reaction R04109 (EHS13_10950), as in step 1 of module M00926.
Step 3: (S)-4-Amino-5-oxopentanoate => 5-Aminolevulinate. Reaction R02272 (hemL, EHS13_12085, EHS13_12145, EHS13_28580), as in step 2 of module M00926.
Step 4: 5-Aminolevulinate => Porphobilinogen. Reaction R00036 (hemB), as in step 3 of module M00926.
Step 5: Porphobilinogen => Hydroxymethylbilane. Reaction R00084 (EHS13_10965), as in step 4 of module M00926.
Step 6: Hydroxymethylbilane => Uroporphyrinogen III. Reaction R03165 (EHS13_33230, cobA), as in step 5 of module M00926.
Step 7: Uroporphyrinogen III => Coproporphyrinogen III. Reaction R03197 (hemE), as in step 6 of module M00926.
Step 8: Coproporphyrinogen III => Protoporphyrinogen IX. Reaction R03220 or R06895. No gene is listed for this step.
Step 9: Protoporphyrinogen IX => Protoporphyrin. Protoporphyrinogen IX + 3 Oxygen <=> Protoporphyrin + 3 Hydrogen peroxide (R03222, EC 1.3.3.4). Catalysed by protoporphyrinogen/coproporphyrinogen III oxidase: hemY.
Step 10: Protoporphyrin => Heme. Protoporphyrin + Fe2+ <=> Heme + 2 H+ (R00310, EC 4.98.1.1). Catalysed by protoporphyrin/coproporphyrin ferrochelatase: EHS13_11020.

## Pimeloyl-ACP biosynthesis, BioC-BioH pathway, malonyl-ACP => pimeloyl-ACP (module M00572, partly present)
Step 1: Malonyl-[acyl-carrier protein] => Malonyl-[acp] methyl ester. S-Adenosyl-L-methionine + Malonyl-[acyl-carrier protein] <=> S-Adenosyl-L-homocysteine + Malonyl-[acp] methyl ester (R09543, EC 2.1.1.197). Catalysed by malonyl-CoA O-methyltransferase: bioC (EHS13_28650).
Step 2: Malonyl-[acp] methyl ester => 3-Ketoglutaryl-[acp] methyl ester. Malonyl-[acp] methyl ester + Malonyl-[acyl-carrier protein] <=> 3-Ketoglutaryl-[acp] methyl ester + CO2 + Acyl-carrier protein (R10115, EC 2.3.1.179). Catalysed by 3-oxoacyl-[acyl-carrier-protein] synthase II: fabF (EHS13_15565), fabF (EHS13_30595).
Step 3: 3-Ketoglutaryl-[acp] methyl ester => 3-Hydroxyglutaryl-[acp] methyl ester. 3-Ketoglutaryl-[acp] methyl ester + NADPH + H+ <=> 3-Hydroxyglutaryl-[acp] methyl ester + NADP+ (R10116, EC 1.1.1.100). Catalysed by 3-oxoacyl-[acyl-carrier protein] reductase: EHS13_03005, EHS13_04835, EHS13_04885, EHS13_05135, EHS13_06470, EHS13_08730, fabG (EHS13_15555), EHS13_16095, EHS13_18500, EHS13_21385, EHS13_27055, EHS13_32165, EHS13_35900.
Step 4: 3-Hydroxyglutaryl-[acp] methyl ester => Enoylglutaryl-[acp] methyl ester. 3-Hydroxyglutaryl-[acp] methyl ester <=> Enoylglutaryl-[acp] methyl ester + H2O (R10117, EC 4.2.1.59). Catalysed by 3-hydroxyacyl-[acyl-carrier-protein] dehydratase: fabZ (EHS13_00435), EHS13_11445.
Step 5: Enoylglutaryl-[acp] methyl ester => Glutaryl-[acp] methyl ester. Reaction R10118. No gene is listed for this step.
Step 6: Glutaryl-[acp] methyl ester => 3-Ketopimeloyl-[acp] methyl ester. Glutaryl-[acp] methyl ester + Malonyl-[acyl-carrier protein] <=> 3-Ketopimeloyl-[acp] methyl ester + CO2 + Acyl-carrier protein (R10119, EC 2.3.1.179). Catalysed by 3-oxoacyl-[acyl-carrier-protein] synthase II: fabF.
Step 7: 3-Ketopimeloyl-[acp] methyl ester => 3-Hydroxypimeloyl-[acp] methyl ester. 3-Ketopimeloyl-[acp] methyl ester + NADPH + H+ <=> 3-Hydroxypimeloyl-[acp] methyl ester + NADP+ (R10120, EC 1.1.1.100). Catalysed by 3-oxoacyl-[acyl-carrier protein] reductase: EHS13_03005, EHS13_04835, EHS13_04885, EHS13_05135, EHS13_06470, EHS13_08730, fabG, EHS13_16095, EHS13_18500, EHS13_21385, EHS13_27055, EHS13_32165, EHS13_35900.
Step 8: 3-Hydroxypimeloyl-[acp] methyl ester => Enoylpimeloyl-[acp] methyl ester. 3-Hydroxypimeloyl-[acp] methyl ester <=> Enoylpimeloyl-[acp] methyl ester + H2O (R10121, EC 4.2.1.59). Catalysed by 3-hydroxyacyl-[acyl-carrier-protein] dehydratase: fabZ, EHS13_11445.
Step 9: Enoylpimeloyl-[acp] methyl ester => Pimeloyl-[acyl-carrier protein] methyl ester. Reaction R10122. No gene is listed for this step.
Step 10: Pimeloyl-[acyl-carrier protein] methyl ester => Pimeloyl-[acyl-carrier protein]. Pimeloyl-[acyl-carrier protein] methyl ester + H2O <=> Pimeloyl-[acyl-carrier protein] + Methanol (R09725, EC 3.1.1.85). Catalysed by pimeloyl-[acyl-carrier protein] methyl ester esterase: EHS13_28655.

## De novo pyrimidine biosynthesis, glutamine (+ PRPP) => UMP (module M00051, partly present)
Step 1: L-Glutamine => Carbamoyl phosphate. 2 ATP + L-Glutamine + HCO3- + H2O <=> 2 ADP + Orthophosphate + L-Glutamate + Carbamoyl phosphate (R00575, EC 6.3.5.5). Catalysed by carbamoyl-phosphate synthase large subunit: EHS13_13400; carbamoyl-phosphate synthase small subunit: EHS13_13395.
Step 2: Carbamoyl phosphate => N-Carbamoyl-L-aspartate. Carbamoyl phosphate + L-Aspartate <=> Orthophosphate + N-Carbamoyl-L-aspartate (R01397, EC 2.1.3.2). Catalysed by aspartate carbamoyltransferase catalytic subunit: EHS13_13385.
Step 3: N-Carbamoyl-L-aspartate => (S)-Dihydroorotate. (S)-Dihydroorotate + H2O <=> N-Carbamoyl-L-aspartate (R01993, EC 3.5.2.3). Catalysed by dihydroorotase: EHS13_13390.
Step 4: (S)-Dihydroorotate => Orotate. (S)-Dihydroorotate + Quinone <=> Orotate + Hydroquinone (R01868, EC 1.3.5.2). Catalysed by dihydroorotate dehydrogenase: EHS13_22305, EHS13_30275.
Step 5: Orotate + 5-Phospho-alpha-D-ribose 1-diphosphate => Orotidine 5'-phosphate. Orotidine 5'-phosphate + Diphosphate <=> Orotate + 5-Phospho-alpha-D-ribose 1-diphosphate (R01870, EC 2.4.2.10). Catalysed by orotate phosphoribosyltransferase: EHS13_13410, pyrE (EHS13_34135).
Step 6: Orotidine 5'-phosphate => UMP. Orotidine 5'-phosphate <=> UMP + CO2 (R00965, EC 4.1.1.23). Catalysed by orotidine-5'-phosphate decarboxylase: EHS13_02690, EHS13_13405.

## Menaquinone biosynthesis, futalosine pathway (module M00930, partly present)
Step 1: Chorismate => 3-[(1-Carboxyvinyl)oxy]benzoate. Chorismate <=> 3-[(1-Carboxyvinyl)oxy]benzoate + H2O (R10666, EC 4.2.1.151). Catalysed by chorismate dehydratase: EHS13_19280.
Step 2: 3-[(1-Carboxyvinyl)oxy]benzoate => 6-Amino-6-deoxyfutalosine. S-Adenosyl-L-methionine + 3-[(1-Carboxyvinyl)oxy]benzoate + H2O <=> 6-Amino-6-deoxyfutalosine + L-Methionine + HCO3- (R10667, EC 2.5.1.120). Catalysed by aminodeoxyfutalosine synthase: mqnE (EHS13_08755).
Step 3: 6-Amino-6-deoxyfutalosine => Futalosine. Reaction R10695. No gene is listed for this step.
Step 4: Futalosine => Dehypoxanthine futalosine. Futalosine + H2O <=> Dehypoxanthine futalosine + Hypoxanthine (R08587, EC 3.2.2.26). Catalysed by futalosine hydrolase: EHS13_34510.
Step 5: Dehypoxanthine futalosine => Cyclic dehypoxanthine futalosine. Dehypoxanthine futalosine + S-Adenosyl-L-methionine <=> Cyclic dehypoxanthine futalosine + 5'-Deoxyadenosine + L-Methionine (R08588, EC 1.21.98.1). Catalysed by cyclic dehypoxanthinyl futalosine synthase: mqnC (EHS13_10245).
Step 6: Cyclic dehypoxanthine futalosine => 1,4-Dihydroxy-6-naphthoate. Cyclic dehypoxanthine futalosine <=> 1,4-Dihydroxy-6-naphthoate + Glycerone (R08589, EC 4.1.99.29). Catalysed by 5,8-dihydroxy-2-naphthoate synthase: EHS13_34515.

## C1-unit interconversion, prokaryotes (module M00140, partly present)
Step 1: Tetrahydrofolate => 5,10-Methylenetetrahydrofolate. 5,10-Methylenetetrahydrofolate + Glycine + H2O <=> Tetrahydrofolate + L-Serine (R00945, EC 2.1.2.1). Catalysed by glycine hydroxymethyltransferase: EHS13_00260.
Step 2: 5,10-Methylenetetrahydrofolate <=> 5,10-Methenyltetrahydrofolate. 5,10-Methylenetetrahydrofolate + NADP+ <=> 5,10-Methenyltetrahydrofolate + NADPH (R01220, EC 1.5.1.5). Catalysed by methylenetetrahydrofolate dehydrogenase (NADP+) / methenyltetrahydrofolate cyclohydrolase: folD (EHS13_20520), EHS13_21115.
Step 3: 5,10-Methenyltetrahydrofolate <=> 10-Formyltetrahydrofolate. 5,10-Methenyltetrahydrofolate + H2O <=> 10-Formyltetrahydrofolate + H+ (R01655, EC 3.5.4.9). Catalysed by methylenetetrahydrofolate dehydrogenase (NADP+) / methenyltetrahydrofolate cyclohydrolase: folD, EHS13_21115.
Step 4: 10-Formyltetrahydrofolate => Tetrahydrofolate. Reaction R00943. No gene is listed for this step.

## Further reactions
Adenylyl-[sulfur-carrier protein] => Thiocarboxy-[sulfur-carrier protein]. [Enzyme]-S-sulfanylcysteine + Adenylyl-[sulfur-carrier protein] + Reduced acceptor <=> AMP + Thiocarboxy-[sulfur-carrier protein] + [Enzyme]-cysteine + Acceptor (R07461, EC 2.8.1.4). Catalysed by tRNA uracil 4-sulfurtransferase: thiI (EHS13_13070).
Thiamin monophosphate => Thiamin diphosphate. ATP + Thiamin monophosphate <=> ADP + Thiamin diphosphate (R00617, EC 2.7.4.16). Catalysed by thiamine-monophosphate kinase: thiL (EHS13_28360).
Demethylmenaquinol => Menaquinol. Demethylmenaquinol + S-Adenosyl-L-methionine <=> Menaquinol + S-Adenosyl-L-homocysteine (R09736, EC 2.1.1.163). Catalysed by demethylmenaquinone methyltransferase / 2-methoxy-6-polyprenyl-1,4-benzoquinol methylase: EHS13_19295.
4-Hydroxybenzoate + all-trans-Polyprenyl diphosphate => 4-Hydroxy-3-polyprenylbenzoate. all-trans-Polyprenyl diphosphate + 4-Hydroxybenzoate <=> 4-Hydroxy-3-polyprenylbenzoate + Diphosphate (R05000, EC 2.5.1.39). Catalysed by 4-hydroxybenzoate polyprenyltransferase: EHS13_19290.
4-Hydroxy-3-polyprenylbenzoate => 2-Polyprenylphenol. 2-Polyprenylphenol + CO2 <=> 4-Hydroxy-3-polyprenylbenzoate (R04985, EC 4.1.1.98). Catalysed by 4-hydroxy-3-polyprenylbenzoate decarboxylase: EHS13_31575; flavin prenyltransferase: EHS13_19285.
2-Methoxy-6-all-trans-polyprenyl-1,4-benzoquinol => 5-Methoxy-2-methyl-3-(all-trans-polyprenyl)benzene-1,4-diol. S-Adenosyl-L-methionine + 2-Methoxy-6-all-trans-polyprenyl-1,4-benzoquinol <=> S-Adenosyl-L-homocysteine + 5-Methoxy-2-methyl-3-(all-trans-polyprenyl)benzene-1,4-diol (R09737, EC 2.1.1.201). Catalysed by demethylmenaquinone methyltransferase / 2-methoxy-6-polyprenyl-1,4-benzoquinol methylase: EHS13_19295.
Cob(II)yrinate a,c diamide => Adenosyl cobyrinate a,c diamide. 2 ATP + 2 Cob(II)yrinate a,c diamide + [Reduced NADPH---hemoprotein reductase] <=> 2 Triphosphate + 2 Adenosyl cobyrinate a,c diamide + [Oxidized NADPH---hemoprotein reductase] (R12184, EC 2.5.1.17). Catalysed by cob(I)alamin adenosyltransferase: EHS13_08865.
Adenosine-GDP-cobinamide + alpha-Ribazole => Cobamide coenzyme. Cobamide coenzyme + GMP <=> Adenosine-GDP-cobinamide + alpha-Ribazole (R05223, EC 2.7.8.26). Catalysed by adenosylcobinamide-GDP ribazoletransferase: cobS (EHS13_08855).
L-Formylkynurenine => L-Kynurenine. L-Formylkynurenine + H2O <=> Formate + L-Kynurenine (R01959, EC 3.5.1.9). Catalysed by arylformamidase: EHS13_06895, EHS13_34925.
D-Fructose 6-phosphate => D-Mannose 6-phosphate. D-Mannose 6-phosphate <=> D-Fructose 6-phosphate (R00772, EC 5.3.1.8). Catalysed by mannose-6-phosphate isomerase: EHS13_07935, EHS13_27855.
D-Glucose 1-phosphate => UDP-glucose. UTP + D-Glucose 1-phosphate <=> Diphosphate + UDP-glucose (R00289, EC 2.7.7.9). Catalysed by UTP--glucose-1-phosphate uridylyltransferase: galU (EHS13_05575), galU (EHS13_08550), EHS13_10745, galU (EHS13_19710), galU (EHS13_21250).
UDP-glucose => UDP-glucuronate. UDP-glucose + H2O + 2 NAD+ <=> UDP-glucuronate + 2 NADH + 2 H+ (R00286, EC 1.1.1.22). Catalysed by UDPglucose 6-dehydrogenase: EHS13_03535, EHS13_08510, EHS13_12175, EHS13_21195, EHS13_28760.
2-Oxo-3-hydroxy-4-phosphobutanoate <=> O-Phospho-4-hydroxy-L-threonine. O-Phospho-4-hydroxy-L-threonine + 2-Oxoglutarate <=> 2-Oxo-3-hydroxy-4-phosphobutanoate + L-Glutamate (R05085, EC 2.6.1.52). Catalysed by phosphoserine aminotransferase: serC (EHS13_10415), serC (EHS13_18555).
Thiamin monophosphate => Thiamine. Thiamin monophosphate + H2O <=> Thiamine + Orthophosphate (R02135, EC 3.1.3.1). Catalysed by alkaline phosphatase: EHS13_07410.
Thiamine => Thiamin diphosphate. ATP + Thiamine <=> AMP + Thiamin diphosphate (R00619, EC 2.7.6.2). Catalysed by thiamine pyrophosphokinase: EHS13_28505.
Phosphoenolpyruvate => (2R)-O-Phospho-3-sulfolactate. (2R)-O-Phospho-3-sulfolactate <=> Sulfite + Phosphoenolpyruvate (R07476, EC 4.4.1.19). Catalysed by phosphosulfolactate synthase: EHS13_20600.
(2R)-O-Phospho-3-sulfolactate => (2R)-3-Sulfolactate. (2R)-O-Phospho-3-sulfolactate + H2O <=> (2R)-3-Sulfolactate + Orthophosphate (R05789, EC 3.1.3.71). Catalysed by 2-phosphosulfolactate phosphatase: EHS13_20605.
3-Aminopropanal => beta-Alanine. 3-Aminopropanal + NAD+ + H2O <=> beta-Alanine + NADH + H+ (R00904, EC 1.2.1.3). Catalysed by aldehyde dehydrogenase (NAD+): EHS13_23685, EHS13_23695.
8-Amino-7-(carboxyamino)nonanoate => Dethiobiotin. 8-Amino-7-(carboxyamino)nonanoate + ATP <=> Dethiobiotin + ADP + Orthophosphate (R12934, EC 6.3.3.3). Catalysed by dethiobiotin synthetase: bioD.
[Lipoyl-carrier protein E2]-N6-octanoyl-L-lysine => Enzyme N6-(dihydrolipoyl)lysine. [Lipoyl-carrier protein E2]-N6-octanoyl-L-lysine + [Fe-S] cluster scaffold protein carrying a [4Fe-4S]2+ cluster + 2 S-Adenosyl-L-methionine + 2 Reduced [2Fe-2S] ferredoxin + 8 H+ <=> Enzyme N6-(dihydrolipoyl)lysine + [Fe-S] cluster scaffold protein + 2 Hydrogen sulfide + 4 Fe2+ + 2 L-Methionine + 2 5'-Deoxyadenosine + 2 Oxidized [2Fe-2S] ferredoxin (R12423, EC 2.8.1.8). Catalysed by lipoyl synthase: lipA.
D-Ribose 5-phosphate + D-Glyceraldehyde 3-phosphate + L-Glutamine => Pyridoxal phosphate. D-Ribose 5-phosphate + D-Glyceraldehyde 3-phosphate + L-Glutamine <=> Pyridoxal phosphate + L-Glutamate + 3 H2O + Orthophosphate (R10089, EC 4.3.3.6). Catalysed by pyridoxal 5'-phosphate synthase pdxS subunit: pdxS (EHS13_00080); pyridoxal 5'-phosphate synthase pdxT subunit: pdxT (EHS13_00085).
4-Amino-4-deoxychorismate => 4-Aminobenzoate. 4-Amino-4-deoxychorismate <=> 4-Aminobenzoate + Pyruvate (R05553, EC 4.1.3.38). Catalysed by 4-amino-4-deoxychorismate lyase: pabC (EHS13_01650).
Phylloquinone => Phylloquinol. Phylloquinone + NADH + H+ <=> Phylloquinol + NAD+ (R03816, EC 1.6.5.2). Catalysed by NAD(P)H dehydrogenase (quinone): EHS13_32975; NAD(P)H dehydrogenase (quinone): EHS13_15465.
Heme => Heme O. Heme + H2O + trans,trans-Farnesyl diphosphate <=> Heme O + Diphosphate (R07411, EC 2.5.1.141). Catalysed by heme o synthase: EHS13_08105.
Heme O => Heme A. Heme O + H2O + 2 Acceptor <=> Heme A + 2 Reduced acceptor (R07412, EC 1.17.99.9). Catalysed by heme a synthase: EHS13_08715.
GTP => 7,8-Dihydroneopterin 3'-triphosphate. GTP + H2O <=> 7,8-Dihydroneopterin 3'-triphosphate + Formate (R00424, EC 3.5.4.16). Catalysed by GTP cyclohydrolase IA: folE.
7,8-Dihydroneopterin 3'-triphosphate => 6-Pyruvoyltetrahydropterin. 7,8-Dihydroneopterin 3'-triphosphate <=> 6-Pyruvoyltetrahydropterin + Triphosphate (R04286, EC 4.2.3.12). Catalysed by 6-pyruvoyltetrahydropterin/6-carboxytetrahydropterin synthase: queD (EHS13_22260).
Menaquinone => Menaquinol. Menaquinone + H+ + NADH <=> Menaquinol + NAD+ (R02964, EC 1.6.5.2). Catalysed by NAD(P)H dehydrogenase (quinone): EHS13_32975; NAD(P)H dehydrogenase (quinone): EHS13_15465.
NAD+ => NADP+. ATP + NAD+ <=> ADP + NADP+ (R00104, EC 2.7.1.23). Catalysed by NAD+ kinase: EHS13_07760.
Dihydrofolate <=> Folate. Dihydrofolate + NAD+ <=> Folate + NADH + H+ (R02235, EC 1.5.1.3). Catalysed by dihydrofolate reductase: EHS13_25655.
Folate => Tetrahydrofolate. Tetrahydrofolate + 2 NAD+ <=> Folate + 2 NADH + 2 H+ (R00937, EC 1.5.1.3). Catalysed by dihydrofolate reductase: EHS13_25655.
Tetrahydrofolate <=> THF-L-glutamate. ATP + Tetrahydrofolate + L-Glutamate <=> ADP + Orthophosphate + THF-L-glutamate (R00942, EC 6.3.2.17). Catalysed by dihydrofolate synthase / folylpolyglutamate synthase: EHS13_11060.
Folate => Tetrahydrofolate. Tetrahydrofolate + 2 NADP+ <=> Folate + 2 NADPH + 2 H+ (R00940, EC 1.5.1.3). Catalysed by dihydrofolate reductase: EHS13_25655.
Dihydrofolate <=> Folate. Dihydrofolate + NADP+ <=> Folate + NADPH + H+ (R02236, EC 1.5.1.3). Catalysed by dihydrofolate reductase: EHS13_25655.
UDP-glucuronate <=> UDP-D-galacturonate (R01385, EC 5.1.3.6). Catalysed by UDP-glucuronate 4-epimerase: EHS13_03540.
Enzyme N6-(dihydrolipoyl)lysine <=> Enzyme N6-(lipoyl)lysine. Enzyme N6-(dihydrolipoyl)lysine + NAD+ <=> Enzyme N6-(lipoyl)lysine + NADH + H+ (R07618, EC 1.8.1.4). Catalysed by dihydrolipoyl dehydrogenase: lpdA (EHS13_14470), lpdA (EHS13_25390).
L-Methionine => S-Adenosyl-L-methionine. Orthophosphate + Diphosphate + S-Adenosyl-L-methionine <=> ATP + L-Methionine + H2O (R00177, EC 2.5.1.6). Catalysed by S-adenosylmethionine synthetase: EHS13_00490.
Cob(I)alamin => Cobamide coenzyme. ATP + Cob(I)alamin <=> Triphosphate + Cobamide coenzyme (R01492, EC 2.5.1.17). Catalysed by cob(I)alamin adenosyltransferase: EHS13_08865.
L-Cysteine => [Enzyme]-S-sulfanylcysteine. [Enzyme]-cysteine + L-Cysteine <=> [Enzyme]-S-sulfanylcysteine + L-Alanine (R07460, EC 2.8.1.7). Catalysed by cysteine desulfurase: EHS13_11560, EHS13_13065.
7,8-Dihydrobiopterin => Tetrahydrobiopterin. Tetrahydrobiopterin + NADP+ <=> 7,8-Dihydrobiopterin + NADPH + H+ (R11765, EC 1.5.1.3). Catalysed by dihydrofolate reductase: EHS13_25655.
THF-polyglutamate <=> THF-polyglutamate. ATP + THF-polyglutamate(n) + L-Glutamate <=> ADP + Orthophosphate + THF-polyglutamate(n+1) (R04241, EC 6.3.2.17). Catalysed by dihydrofolate synthase / folylpolyglutamate synthase: EHS13_11060.

## Modules complete in this genome
Riboflavin biosynthesis, plants and bacteria, GTP => riboflavin/FMN/FAD (M00125)
Tetrahydrofolate biosynthesis, GTP => THF (M00126)
Adenine ribonucleotide biosynthesis, IMP => ADP,ATP (M00049)
Pyrimidine ribonucleotide biosynthesis, UMP => UDP/UTP,CDP/CTP (M00052)
NAD biosynthesis, aspartate => quinolinate => NAD (M00115)
Pantothenate biosynthesis, valine/L-aspartate => pantothenate (M00119)
Coenzyme A biosynthesis, pantothenate => CoA (M00120)
Biotin biosynthesis, pimeloyl-ACP/CoA => biotin (M00123)
Siroheme biosynthesis, glutamyl-tRNA => siroheme (M00846)
Lipoic acid biosynthesis, animals and bacteria, octanoyl-ACP => dihydrolipoyl-H => dihydrolipoyl-E2 (M00883)
Molybdenum cofactor biosynthesis, GTP => molybdenum cofactor (M00880)
Heme biosynthesis, bacteria, glutamyl-tRNA => coproporphyrin III => heme (M00926)
Pyridoxal phosphate biosynthesis, R5P + glyceraldehyde-3P + glutamine => pyridoxal-P (M00916)
